Cardiolipin Biosynthesis CL(10:0/14:1(11Z)/15:1(9Z)/27:0) (SMP0003522, PW004320)

Organism: Saccharomyces cerevisiae
Category: Metabolite Pathway / Metabolic

Summary
The biosynthesis of cardiolipin (CL) begins in the endoplasmic reticulum. Glycerone phosphate interacts with an NADPH resulting in the release of NADP and glycerol 3-phosphate. Glycerol 3-phosphate reacts with glycerol-3-phosphate O-acyltransferase resulting in the release of 1-acyl-sn-glycerol 3-phosphate (lysophosphatidic acid or LysoPA). The resulting compound reacts with an acyl-CoA via lysophosphatidate acyltransferase, resulting in the release of a phosphatidic acid (PA or 1,2-diacyl-sn-glycerol 3-phosphate). Phosphatidic acid is transported to the mitochondrial outer membrane. Once in, it gets transported into the mitochondrial inner membrane. The phosphatidic acid reacts with cytidine triphosphate through a phosphatidate cytidyltransferase resulting in the release of a CDP-diacylglycerol (CDP-DG). The resulting compound reacts with a glycerol 3-phosphate through a CDP-diacylglycerol-glycerol-3-phosphate 3-phosphatidyltransferase resulting in the release of cytidine monophosphate and phosphatidylglycerophosphate (PGP). PGP reacts with phosphatidylglycerophosphatase GEP4 resulting in the release of phosphatidylglycerol (PG). PG reacts with a CDP-DG through a cardiolipin synthase resulting in the release of CL and cytidine monophosphate. Cardiolipin remodelling begins with the removal of an acyl chain to form 1-monolysocardiolipin (1-MLCL) via the lipase Cld1p. This is followed by the enzyme Taz1p transferring an acyl chain from a phospholipid (e.g. phosphatidylcholine) to reform cardiolipin.

Proteins
Glycerol-3-phosphate O-acyltransferase 2 (GPT2, P36148); Glycerol-3-phosphate O-acyltransferase 1 (SCT1, P32784); acyl-CoA:lyso-phospholipid acyltransferase (ALE1, Q08548); Probable 1-acyl-sn-glycerol-3-phosphate acyltransferase (SLC1, P33333); Lipase 4 (TGL4, P36165); Lysophosphatidic acid:oleoyl-CoA acyltransferase 1 (LOA1, Q06508); Lipase 5 (TGL5, Q12043); CDP-diacylglycerol--glycerol-3-phosphate 3-phosphatidyltransferase (PGS1, P25578); Phosphatidate cytidylyltransferase, mitochondrial (TAM41, P53230); Phosphatidylglycerophosphatase GEP4, mitochondrial (GEP4, P38812); Protein UPS1, mitochondrial (UPS1, Q05776); Mitochondrial distribution and morphology protein 34 (MDM34, P53083); Phosphatidate cytidylyltransferase (CDS1, P38221); Mitochondrial distribution and morphology protein 35 (MDM35, O60200); Maintenance of mitochondrial morphology protein 1 (MMM1, P41800); Mitochondrial distribution and morphology protein 10 (MDM10, P18409); Mitochondrial distribution and morphology protein 12 (MDM12, Q92328); Cardiolipin synthase (CMP-forming) (CRD1, Q07560); lipase Cldp1 (CENPK1137D_3078, N1P9W4); transacylase Taz1p (CENPK1137D_1833, N1NWI7)

Metabolites
(2E)-Hexadecenoyl-CoA; 1-MLCL(0:0/16:0/16:0/16:0); 1-palmitoylglycerol 3-phosphate; 2-MLCL(16:0/16:0/16:0/0:0); CDP-DG(10:0/14:1(11Z)); CDP-DG(15:1(9Z)/27:0); CL(10:0/14:1(11Z)/15:1(9Z)/27:0); Coenzyme A; Cytidine monophosphate; Cytidine triphosphate; Glycerol 3-phosphate; Glycerone phosphate; Hydrogen Ion; NADP; NADPH; PA(10:0/14:1(11Z)); PG(16:0/16:0); PGP(16:0/16:0); Palmityl-CoA; Phosphate; Pyrophosphate; Water

Reactions and transport
1. Hydrogen Ion + Glycerone phosphate + NADPH => NADP + Glycerol 3-phosphate
2. (2E)-Hexadecenoyl-CoA + Glycerol 3-phosphate => Coenzyme A + 1-palmitoylglycerol 3-phosphate; catalyst: Glycerol-3-phosphate O-acyltransferase (GPT2, SCT1)
3. Palmityl-CoA + 1-palmitoylglycerol 3-phosphate => Coenzyme A + PA(10:0/14:1(11Z)); catalyst: oleoyl-CoA: lysophosphatidate acyltransferase (LOA1, ALE1, TGL4, SLC1, TGL5)
4. Transport: PA(10:0/14:1(11Z)) [Endoplasmic Reticulum] => PA(10:0/14:1(11Z)) [Mitochondrial Outer Membrane]; transporter: ERMES COMPLEX (MMM1, MDM12, MDM10, MDM34)
5. Transport: PA(10:0/14:1(11Z)) [Mitochondrial Outer Membrane] => PA(10:0/14:1(11Z)) [Inner Membrane]; transporter: Ups1/Mdm35p heterodimer (UPS1, MDM35)
6. Cytidine triphosphate + Hydrogen Ion + PA(10:0/14:1(11Z)) => CDP-DG(10:0/14:1(11Z)) + Pyrophosphate; catalyst: Phosphatidate cytidylyltransferase (CDS1, TAM41); EC 2.7.7.41
7. CDP-DG(10:0/14:1(11Z)) + Glycerol 3-phosphate => Cytidine monophosphate + PGP(16:0/16:0) + Hydrogen Ion; catalyst: CDP-diacylglycerol--glycerol-3-phosphate 3-phosphatidyltransferase (PGS1); EC 2.7.8.5
8. Water + PGP(16:0/16:0) => PG(16:0/16:0) + Phosphate; catalyst: Phosphatidylglycerophosphatase GEP4, mitochondrial (GEP4); EC 3.1.3.27
9. PG(16:0/16:0) + CDP-DG(15:1(9Z)/27:0) => Cytidine monophosphate + CL(10:0/14:1(11Z)/15:1(9Z)/27:0) + Hydrogen Ion; catalyst: Cardiolipin synthase (CMP-forming) (CRD1); EC 2.7.8.41
10. CL(10:0/14:1(11Z)/15:1(9Z)/27:0) => CL(10:0/14:1(11Z)/15:1(9Z)/27:0) (the change is not specified)
11. CL(10:0/14:1(11Z)/15:1(9Z)/27:0) => 1-MLCL(0:0/16:0/16:0/16:0); catalyst: lipase Cldp1 (CENPK1137D_3078)
12. 1-MLCL(0:0/16:0/16:0/16:0) => 2-MLCL(16:0/16:0/16:0/0:0)
13. 2-MLCL(16:0/16:0/16:0/0:0) => 2-MLCL(16:0/16:0/16:0/0:0) (the change is not specified)
14. 2-MLCL(16:0/16:0/16:0/0:0) => CL(10:0/14:1(11Z)/15:1(9Z)/27:0); catalyst: transacylase Taz1p (CENPK1137D_1833)

References
PMID 8196651, PMID 7961476, PMID 15210723, PMID 7476212, PMID 8789261, PMID 9169874, PMID 11544256, PMID 8196765, PMID 24374639, PMID 7608137, PMID 1332308, PMID 8972579, PMID 8203164